bis(guanylyl molybdopterin) cofactor sulfurylation in an organism or community that the file does not name
Subsystem of bin_126 (David-Lee86/min-com-choc), a genome-scale metabolic model of an organism or community that the file does not name. It holds 3 reactions and 5 genes.

1. RXN-21562
   bis(guanylyl molybdopterin) cofactor + a bis(guanylyl molybdopterin) cofactor chaperone → a [bis(guanylyl molybdopterin) cofactor chaperone]-bis(guanylyl molybdopterin) cofactor  (cytosol)

2. RXN-21550
   a [bis(guanylyl molybdopterin) cofactor chaperone]-bis(guanylyl molybdopterin) cofactor + a [bis(guanylyl molybdopterin) cofactor chaperone]-S-sulfanyl-L-cysteine + a reduced two electron carrier → a [bis(guanylyl molybdopterin) cofactor chaperone]-L-cysteine + sulfo-bis(guanylyl molybdopterin) cofactor + H2O + an oxidized electron carrier  (cytosol)

3. IscS (RXN-21566)
   L-cysteine + a [bis(guanylyl molybdopterin) cofactor chaperone]-L-cysteine → L-alanine + a [bis(guanylyl molybdopterin) cofactor chaperone]-S-sulfanyl-L-cysteine  (cytosol)
   Genes: (bin_126_contig1_428969_429760_+) or (bin_126_contig2_42855_43781_-) or (bin_126_contig1_429757_430236_+) or (bin_126_contig2_41588_42751_-) or (bin_126_contig2_43799_43942_-)